One subsystem of EhellemSwiss (maureencarey/paradigm), a genome-scale metabolic model of an organism or community that the file does not name: 7 reactions and 2 genes.
The model file names no subsystems; reactions are grouped by the subsystem or pathway that their identifiers have in BiGG, VMH, KEGG or MetaCyc, so a group may be only a fragment of its pathway.

1. Fatty acid  CoA ligase  octadecanoate, EC 6.2.1.3
   ATP + CoA + Octadecanoate (n-C18:0) => AMP + Diphosphate + Stearoyl-CoA (n-C18:0CoA)  (cytosol)
   Genes: KMI_100810-t26_1-p1 or KMI_100830-t26_1-p1
   Rhea 33618, 33615; MetaNetX MNXR99164

2. Linoleic acid:CoA ligase (AMP-forming), EC 6.2.1.3
   ATP + CoA + Linoleic acid (all cis C18:2) n-6 => AMP + Linoleic coenzyme A + Diphosphate  (cytosol)
   Genes: KMI_100810-t26_1-p1 or KMI_100830-t26_1-p1
   Rhea 33652, 33654; MetaNetX MNXR99175

3. Fatty acid  CoA ligase  hexadecenoate
   ATP + CoA + Hexadecenoate (n-C16:1) => AMP + Hexadecenoyl-CoA (n-C16:1CoA) + Diphosphate  (cytosol)
   Genes: KMI_100810-t26_1-p1 or KMI_100830-t26_1-p1
   MetaNetX MNXR99156

4. Gamma-Linolenic acid:CoA ligase (AMP-forming)
   ATP + CoA + Gamma-linolenic acid => AMP + Gamma-linolenoyl-CoA + Diphosphate  (cytosol)
   Genes: KMI_100810-t26_1-p1 or KMI_100830-t26_1-p1
   MetaNetX MNXR99177

5. Fatty acid  CoA ligase  hexadecanoate, EC 6.2.1.3
   ATP + CoA + Hexadecanoate (n-C16:0) => AMP + Palmitoyl-CoA (n-C16:0CoA) + Diphosphate  (cytosol)
   Genes: KMI_100810-t26_1-p1 or KMI_100830-t26_1-p1
   Rhea 30752, 30751; KEGG R01280; MetaNetX MNXR99153

6. Fatty acid  CoA ligase  octadecenoate
   ATP + CoA + Octadecenoate (n-C18:1) => AMP + Octadecenoyl-CoA (n-C18:1CoA) + Diphosphate  (cytosol)
   Genes: KMI_100810-t26_1-p1 or KMI_100830-t26_1-p1
   MetaNetX MNXR99168

7. Alpha-Linolenic acid:CoA ligase (AMP-forming), EC 6.2.1.3
   ATP + CoA + Alpha-Linolenic acid, C18:3, n-3 => AMP + Alpha-Linolenoyl-CoA + Diphosphate  (cytosol)
   Genes: KMI_100810-t26_1-p1 or KMI_100830-t26_1-p1
   Rhea 44938, 44937; MetaNetX MNXR99178

Subsystem: Fatty acid activation